# Fructose and mannose metabolism - Bacillus megaterium WSH-002
KEGG pathway bmh00051
Organism: Bacillus megaterium WSH-002 (Prokaryotes > Bacteria > Bacilli > Priestia)
Genes are placed on KEGG's reference pathway by orthology. The organism may not use every step.
Class: Metabolism > Carbohydrate metabolism

[GDP-Man biosynthesis, Fru-6P => GDP-Man (module M01000, complete in this genome)]
(1) D-Fructose 6-phosphate <=> D-Mannose 6-phosphate. D-Mannose 6-phosphate <=> D-Fructose 6-phosphate (R00772, EC 5.3.1.8). Catalysed by mannose-6-phosphate isomerase: manA (BMWSH_4110).
(2) D-Mannose 6-phosphate <=> D-Mannose 1-phosphate (R01818, EC 5.4.2.8). Catalysed by mannose-1-phosphate guanylyltransferase / phosphomannomutase: BMWSH_0727.
(3) D-Mannose 1-phosphate => GDP-mannose. GTP + D-Mannose 1-phosphate <=> Diphosphate + GDP-mannose (R00885, EC 2.7.7.13). Catalysed by mannose-1-phosphate guanylyltransferase: manC (BMWSH_4114); mannose-1-phosphate guanylyltransferase / phosphomannomutase: BMWSH_0727.

[Further reactions]
  D-Fructose => D-Fructose 6-phosphate. ATP + D-Fructose <=> ADP + D-Fructose 6-phosphate (R00760, EC 2.7.1.4). Catalysed by fructokinase: sacK (BMWSH_3176), scrK (BMWSH_4084).
  D-Fructose 6-phosphate => D-Fructose 1,6-bisphosphate. ATP + D-Fructose 6-phosphate <=> ADP + D-Fructose 1,6-bisphosphate (R00756, EC 2.7.1.11). Catalysed by 6-phosphofructokinase 1: pfkA (BMWSH_1235).
  D-Fructose 1,6-bisphosphate => D-Fructose 6-phosphate. D-Fructose 1,6-bisphosphate + H2O <=> D-Fructose 6-phosphate + Orthophosphate (R00762, EC 3.1.3.11). Catalysed by fructose-1,6-bisphosphatase III: fbp (BMWSH_1781).
  D-Fructose 1,6-bisphosphate <=> D-Glyceraldehyde 3-phosphate. D-Fructose 1,6-bisphosphate <=> Glycerone phosphate + D-Glyceraldehyde 3-phosphate (R01068, EC 4.1.2.13). Catalysed by fructose-bisphosphate aldolase, class II: fbaA (BMWSH_0106).
  D-Glyceraldehyde 3-phosphate <=> Glycerone phosphate (R01015, EC 5.3.1.1). Catalysed by triosephosphate isomerase (TIM): tpiA (BMWSH_0226).
  D-Fructose 1-phosphate <=> Glycerone phosphate + D-Glyceraldehyde (R02568, EC 4.1.2.13). Catalysed by fructose-bisphosphate aldolase, class II: fbaA.
  D-Fructose 1-phosphate => D-Fructose 1,6-bisphosphate. ATP + D-Fructose 1-phosphate <=> ADP + D-Fructose 1,6-bisphosphate (R13203, EC 2.7.1.56). Catalysed by 1-phosphofructokinase: fruB (BMWSH_3119).
  D-Fructose => D-Fructose 1-phosphate. Protein N(pi)-phospho-L-histidine + D-Fructose <=> Protein histidine + D-Fructose 1-phosphate (R03232, EC 2.7.1.202). Catalysed by fructose PTS system EIIBC or EIIC component: BMWSH_3118; fructose PTS system EIID component: levG (BMWSH_3636); fructose PTS system EIIA component: levD (BMWSH_3637).
  Fructan => D-Fructose. Fructan(n+1) + H2O <=> D-Fructose + Fructan(n) (R00879, EC 3.2.1.80). Catalysed by fructan beta-fructosidase: sacC (BMWSH_3635).
  L-Fucose => L-Fucono-1,5-lactone. L-Fucose + NAD+ <=> L-Fucono-1,5-lactone + NADH + H+ (R08926, EC 1.1.1.122). Catalysed by D-threo-aldose 1-dehydrogenase: fdh (BMWSH_1380).
  D-Mannitol 1-phosphate <=> D-Fructose 6-phosphate. D-Mannitol 1-phosphate + NAD+ <=> D-Fructose 6-phosphate + NADH + H+ (R00758, EC 1.1.1.17). Catalysed by mannitol-1-phosphate 5-dehydrogenase: mtlD (BMWSH_5029).
  Mannitol => D-Mannitol 1-phosphate. Protein N(pi)-phospho-L-histidine + Mannitol <=> Protein histidine + D-Mannitol 1-phosphate (R02704, EC 2.7.1.197). Catalysed by mannitol PTS system EIICBA or EIICB component: mtlA (BMWSH_5031).

[Compounds on the reference map, across all species]
D-Fructose 6-phosphate; D-Fructose; GDP-mannose; Glycerone phosphate; D-Glyceraldehyde 3-phosphate; D-Mannose; (S)-Lactate; L-Sorbose; alpha-D-Glucose; D-Mannose 6-phosphate; GDP-L-fucose; D-Fructose 1,6-bisphosphate; Mannitol; (S)-Lactaldehyde; Mannan; L-Rhamnose; D-Glyceraldehyde; D-Mannose 1-phosphate; D-Mannitol 1-phosphate; beta-D-Fructose 2,6-bisphosphate; D-Sorbitol; L-Rhamnulose; GDP-D-mannuronate; L-Fucose; D-Fructose 1-phosphate; Sorbitol 6-phosphate; L-Fuculose 1-phosphate; L-Rhamnulose 1-phosphate; GDP-4-dehydro-6-deoxy-D-mannose; Fructan; D-Allose; L-Fuconate; L-Fuculose; (Alginate)n; L-Rhamnonate; L-Rhamnofuranose; 1,4-beta-D-Mannan; Sorbose 1-phosphate; D-Allose 6-phosphate; GDP-6-deoxy-D-talose; L-Fucose 1-phosphate; L-Rhamnono-1,4-lactone; GDP-6-deoxy-D-mannose; beta-D-Fructose 2-phosphate; 2-Dehydro-3-deoxy-L-fuconate; 2-Dehydro-3-deoxy-L-rhamnonate; (beta-D-Mannuronate)n; Oligouronide with 4-deoxy-alpha-L-erythro-hex-4-enopyranuronosyl group; ADP-mannose; 2-(alpha-D-Mannosyl)-3-phosphoglycerate; 2-O-(alpha-D-Mannosyl)-D-glycerate; L-Fucono-1,5-lactone; D-Allulose 6-phosphate; 2,4-Diketo-3-deoxy-L-fuconate; beta-L-Fucopyranose

[Modules complete in this genome]
  GDP-Man biosynthesis, Fru-6P => GDP-Man (M01000)

[Related pathways]
  Glycolysis / Gluconeogenesis; Galactose metabolism; Ascorbate and aldarate metabolism; Amino sugar and nucleotide sugar metabolism; Pyruvate metabolism
